Phenylpropanoid biosynthesis in Azospirillum lipoferum (strain 4B)
Subsystem of Path2Models BMID000000140356, a genome-scale metabolic model of Azospirillum lipoferum (strain 4B). It holds 5 reactions and 3 genes.
The model assigns no subsystems; reactions are grouped by the KEGG pathway of their KEGG reaction, so a group may be only a fragment of its pathway. Arrows are two-way because the pipeline did not curate directions.

1. Donor:hydrogen-peroxide oxidoreductase (MNXR15520_i), EC 1.11.1.21, 1.11.1.7
   4-hydroxycinnamyl alcohol <=> p-hydroxyphenyl lignin  (intracellular)
   Genes: AZOLI_p30178
   KEGG R04007

2. Donor:hydrogen-peroxide oxidoreductase (MNXR15083_i), EC 1.11.1.21, 1.11.1.7
   coniferol <=> guaiacyl lignin  (intracellular)
   Genes: AZOLI_p30178
   KEGG R02596

3. Donor:hydrogen-peroxide oxidoreductase (MNXR35951_i), EC 1.11.1.21, 1.11.1.7
   sinapyl alcohol <=> syringal lignin  (intracellular)
   Genes: AZOLI_p30178
   KEGG R03919

4. beta-D-Glucosyl-2-coumarinate glucohydrolase (MNXR942_i), EC 3.2.1.21
   H2O + cis-beta-D-glucosyl-2-hydroxycinnamate <=> cis-2-coumarate + D-glucopyranose  (intracellular)
   Genes: AZOLI_p30407 or AZOLI_p40351
   KEGG R04998

5. R04999 (MNXR15869_i)
   H2O + coumarin <=> H(+) + cis-2-coumarate  (intracellular)
   KEGG R04999